Carbapenem biosynthesis - Burkholderia cenocepacia HI2424
KEGG pathway bch00332
Organism: Burkholderia cenocepacia HI2424 (Prokaryotes > Bacteria > Betaproteobacteria > Burkholderia)
Genes are placed on KEGG's reference pathway by orthology. The organism may not use every step.
Class: Metabolism > Biosynthesis of other secondary metabolites

Reactions
* L-Glutamate => L-Glutamyl 5-phosphate. ATP + L-Glutamate <=> ADP + L-Glutamyl 5-phosphate (R00239, EC 2.7.2.11). Catalysed by glutamate 5-kinase: Bcen2424_0584.
* L-Glutamyl 5-phosphate => L-Glutamate 5-semialdehyde. L-Glutamate 5-semialdehyde + Orthophosphate + NADP+ <=> L-Glutamyl 5-phosphate + NADPH + H+ (R03313, EC 1.2.1.41). Catalysed by glutamate-5-semialdehyde dehydrogenase: Bcen2424_0657.
